One subsystem of 158 (SBRG/bigg_models), a genome-scale metabolic model of an organism or community that the file does not name: 12 reactions and 12 genes.

1. Glucose 6-phosphate dehydrogenase, EC 1.1.1.363, 1.1.1.49
   D-Glucose 6-phosphate + NADP+ <=> NADPH + H+ + 6-phospho-D-glucono-1,5-lactone  (cytosol)
   Genes: S1928

2. 6-phosphogluconolactonase, EC 3.1.1.31
   H2O + 6-phospho-D-glucono-1,5-lactone => 6-Phospho-D-gluconate + H+  (cytosol)
   Genes: S0935

3. 6-phosphogluconate dehydratase, EC 4.2.1.12
   6-Phospho-D-gluconate => H2O + 2-Dehydro-3-deoxy-D-gluconate 6-phosphate  (cytosol)
   Genes: S1927

4. 2-dehydro-3-deoxy-phosphogluconate aldolase, EC 4.1.2.14, 4.1.2.55
   2-Dehydro-3-deoxy-D-gluconate 6-phosphate => Glyceraldehyde 3-phosphate + Pyruvate  (cytosol)
   Genes: S1926

5. Transaldolase, EC 2.2.1.2
   Glyceraldehyde 3-phosphate + Sedoheptulose 7-phosphate <=> D-Fructose 6-phosphate + D-Erythrose 4-phosphate  (cytosol)
   Genes: S2657 or S0008

6. Sedoheptulose 1,7-bisphosphate D-glyceraldehyde-3-phosphate-lyase, EC 4.1.2, 4.1.2.13
   Sedoheptulose 1,7-bisphosphate <=> D-Erythrose 4-phosphate + Dihydroxyacetone phosphate  (cytosol)
   Genes: S3110

7. Transketolase, EC 2.2.1.1
   D-Xylulose 5-phosphate + D-Erythrose 4-phosphate <=> Glyceraldehyde 3-phosphate + D-Fructose 6-phosphate  (cytosol)
   Genes: S2658 or S2658

8. Transketolase, EC 2.2.1.1
   alpha-D-Ribose 5-phosphate + D-Xylulose 5-phosphate <=> Glyceraldehyde 3-phosphate + Sedoheptulose 7-phosphate  (cytosol)
   Genes: S2658 or S2658

9. Phosphofructokinase (s7p), EC 2.7.1, 2.7.1.11
   ATP + Sedoheptulose 7-phosphate => ADP + H+ + Sedoheptulose 1,7-bisphosphate  (cytosol)
   Genes: S3753

10. Phosphogluconate dehydrogenase, EC 1.1.1.351, 1.1.1.44
   6-Phospho-D-gluconate + NADP+ => D-Ribulose 5-phosphate + NADPH + CO2  (cytosol)
   Genes: S2212

11. Ribulose 5-phosphate 3-epimerase, EC 5.1.3.1
   D-Ribulose 5-phosphate <=> D-Xylulose 5-phosphate  (cytosol)
   Genes: S4358

12. Ribose-5-phosphate isomerase, EC 5.3.1.6
   alpha-D-Ribose 5-phosphate <=> D-Ribulose 5-phosphate  (cytosol)
   Genes: S3099

Subsystem: Pentose Phosphate Pathway